One subsystem of AGORA2 Escherichia coli PA33, a genome-scale metabolic model of Escherichia coli PA33, version 2.01: 10 reactions and 15 genes.

- D-Glutamate ⇌ L-glutamate in the cytosol. glutamate racemase (EC 5.1.1.3), encoded by 1005504.3.4776.peg. MetaNetX MNXR31606.
- 4-Aminobutanoate + 2-Oxoglutarate ⇌ L-glutamate + Succinic semialdehyde in the cytosol. 4-aminobutyrate transaminase (EC 2.6.1.19), encoded by ECPA33_RS16050 or ECPA33_RS08810. MetaNetX MNXR30569.
- 2-Oxoglutarate + L-alanine ⇌ L-glutamate + Pyruvate in the cytosol. L-Alanine Transaminase (EC 2.6.1.2), encoded by 1005504.3.2974.peg. Rhea 19456; KEGG R00258; MetaNetX MNXR95698.
- ATP + L-glutamate + Ammonium → ADP + L-glutamine + H+ + phosphate in the cytosol. Glutamine Synthetase (EC 6.3.1.2), encoded by 1005504.3.4662_18.peg. Rhea 16172; KEGG R00253; MetaNetX MNXR100024.
- L-glutamine + H2O → L-glutamate + Ammonium in the cytosol. glutaminase (EC 1.4.1.13, 1.4.7.1, 3.5.1.2, 3.5.1.38, 4.3.3.6, 6.3.4.2, 6.3.5.2, 6.3.5.4, 6.3.5.5), encoded by 1005504.3.2026.peg or 1005504.3.593.peg. Rhea 15892; KEGG R00256; MetaNetX MNXR100030.
- L-glutamate + H+ → 4-Aminobutanoate + CO2 in the cytosol. Glutamate Decarboxylase (EC 4.1.1.15), encoded by ECPA33_RS15290 or ECPA33_RS04610. Rhea 17788; KEGG R00261; MetaNetX MNXR95942.
- 2 L-glutamate + NADP+ ⇌ 2-Oxoglutarate + L-glutamine + H+ + NADPH in the cytosol. L-Glutamate:NADP+ oxidoreductase (transaminating) (EC 1.4.1.13), encoded by (ECPA33_RS06115 or ECPA33_RS08940) and ECPA33_RS06120. MetaNetX MNXR31609.
- 2-Oxoglutarate + L-glutamine + H+ + NADH → 2 L-glutamate + NAD+ in the cytosol. glutamate synthase (NADH2) (EC 1.4.1.13), encoded by 1005504.3.3945_1.peg or 1005504.3.3946_2.peg. MetaNetX MNXR31608.
- 1-Pyrroline-5-carboxylate + 2 H2O + NAD+ → L-glutamate + H+ + NADH in the cytosol. 1-pyrroline-5-carboxylate dehydrogenase (EC 1.5.1.12), encoded by ECPA33_RS18995. MetaNetX MNXR69619.
- L-Glutamate 5-semialdehyde + H2O + NAD+ → L-glutamate + 2 H+ + NADH in the cytosol. 1-pyrroline-5-carboxylate dehydrogenase (EC 1.5.1.12), encoded by ECPA33_RS18995. MetaNetX MNXR32297.

Genes: ECPA33_RS16050, ECPA33_RS08810, 1005504.3.2974.peg, 1005504.3.4662_18.peg, ECPA33_RS15290, ECPA33_RS04610, 1005504.3.2026.peg, 1005504.3.593.peg, ECPA33_RS06115, ECPA33_RS08940, ECPA33_RS06120, 1005504.3.4776.peg, 1005504.3.3945_1.peg, 1005504.3.3946_2.peg, ECPA33_RS18995

Subsystem: Glutamate metabolism